One subsystem of AGORA 1.03 Salmonella enterica enterica sv Typhimurium LT2, a genome-scale metabolic model of Salmonella enterica enterica sv Typhimurium LT2: 13 reactions and 7 genes.

1. 1-deoxy-D-xylulose 5-phosphate synthase, EC 2.2.1.7
   Glyceraldehyde 3-phosphate + H+ + pyruvate → CO2 + 1-deoxy-D-xylulose 5-phosphate  (cytosol)
   Genes: 99287.1.peg.407

2. 1-deoxy-D-xylulose reductoisomerase, reversible
   1-deoxy-D-xylulose 5-phosphate + H+ + NADPH ⇌ 2-C-methyl-D-erythritol 4-phosphate + NADP+  (cytosol)
   Genes: 99287.1.peg.218

3. 2-C-methyl-D-erythritol 4-phosphate cytidylyltransferase, EC 2.7.7.60
   2-C-methyl-D-erythritol 4-phosphate + CTP + H+ → 4-(cytidine 5-diphospho)-2-C-methyl-D-erythritol + Diphosphate  (cytosol)
   Genes: 99287.1.peg.2826

4. 4-(cytidine 5-diphospho)-2-C-methyl-D-erythritol kinase, EC 2.7.1.148
   4-(cytidine 5-diphospho)-2-C-methyl-D-erythritol + ATP → 2-phospho-4-(cytidine 5-diphospho)-2-C-methyl-D-erythritol + ADP + H+  (cytosol)
   Genes: 99287.1.peg.1720

5. 2-C-methyl-D-erythritol 2,4-cyclodiphosphate synthase, EC 4.6.1.12
   2-phospho-4-(cytidine 5-diphospho)-2-C-methyl-D-erythritol → 2-C-methyl-D-erythritol 2,4-cyclodiphosphate + CMP  (cytosol)
   Genes: 99287.1.peg.2825

6. 2C-methyl-D-erythritol 2,4 cyclodiphosphate dehydratase
   2-C-methyl-D-erythritol 2,4-cyclodiphosphate + NADH → 1-hydroxy-2-methyl-2-(E)-butenyl 4-diphosphate + H2O + NAD+  (cytosol)
   Genes: 99287.1.peg.2437

7. 1-hydroxy-2-methyl-2-(E)-butenyl 4-diphosphate reductase (dmpp), EC 1.17.1.2
   1-hydroxy-2-methyl-2-(E)-butenyl 4-diphosphate + H+ + NADH → Dimethylallyl diphosphate + H2O + NAD+  (cytosol)
   Genes: 99287.1.peg.50

8. 4-hydroxy-3-methylbut-2-enyl diphosphate reductase (NADP), reversible
   1-hydroxy-2-methyl-2-(E)-butenyl 4-diphosphate + H+ + NADPH ⇌ Dimethylallyl diphosphate + H2O + NADP+  (cytosol)
   Genes: 99287.1.peg.50

9. 1-hydroxy-2-methyl-2-(E)-butenyl 4-diphosphate reductase (ipdp), EC 1.17.1.2
   1-hydroxy-2-methyl-2-(E)-butenyl 4-diphosphate + H+ + NADH → H2O + Isopentenyl diphosphate + NAD+  (cytosol)
   Genes: 99287.1.peg.50

10. all-trans-Heptaprenyltransferase
   all-trans-Heptaprenyl diphosphate + Isopentenyl diphosphate → all-trans-Octaprenyl diphosphate + Diphosphate  (cytosol)

11. trans-hexaprenyltranstransferase, EC 2.5.1.-
   all-trans-Hexaprenyl diphosphate + Isopentenyl diphosphate → all-trans-Heptaprenyl diphosphate + Diphosphate  (cytosol)

12. Hexaprenyl-pyrophosphate-synthase
   Farnesyl diphosphate + 3 Isopentenyl diphosphate → all-trans-Hexaprenyl diphosphate + 3 Diphosphate  (cytosol)

13. isopentenyl-diphosphateNAD(P)+ oxidoreductase
   1-hydroxy-2-methyl-2-(E)-butenyl 4-diphosphate + H+ + NADPH → H2O + Isopentenyl diphosphate + NADP+  (cytosol)
   Genes: 99287.1.peg.50

Subsystem: Terpenoid backbone biosynthesis